ModelinRefCondition_4hpro_LT (SystemsBioinformatics/cbmpy): Anaplerotic Reactions
Organism: an organism or community that the file does not name
3 reactions.
The model file names no subsystems; reactions are grouped by the subsystem or pathway that their identifiers have in BiGG, VMH, KEGG or MetaCyc, so a group may be only a fragment of its pathway.

- CO2 + H2O + Phosphoenolpyruvate -> H+ + Phosphate + Oxaloacetate in the cytosol. phosphoenolpyruvate carboxylase (EC 4.1.1.31), no gene assigned.
- H2O + Diphosphate -> H+ + 2 Phosphate in the cytosol. inorganic diphosphatase (EC 3.6.1.1), no gene assigned.
- NADP+ + L-Malate -> CO2 + NADPH + Pyruvate in the cytosol. malic enzyme (NAD) (EC 1.1.1.38, 1.1.1.39), no gene assigned.